Pyruvate metabolism in Clostridioides difficile 630
Subsystem of AGORA2 Clostridioides difficile 630, a genome-scale metabolic model of Clostridioides difficile 630, version 2.01. It holds 25 reactions and 45 genes.

1. aldehyde dehydrogenase (aminoacetaldehyde, nad[c]), EC 1.2.1.3
   Aminoacetaldehyde + H2O + NAD+ <=> Glycine + 2 H+ + NADH  (cytosol)
   Genes: WP_011861492.1 or CDIF630_RS12285
   MetaNetX MNXR27865

2. acetate kinase, EC 2.7.2.1
   Acetate + ATP <=> Acetyl phosphate + ADP  (cytosol)
   Genes: KNZ77_RS05735 or CDIF630_RS06685
   MetaNetX MNXR390

3. phosphotransacetylase, EC 2.3.1.8
   Acetyl-CoA + phosphate <=> Acetyl phosphate + CoA  (cytosol)
   MetaNetX MNXR4502

4. (R)-Acetoin racemase
   (R)-Acetoin <=> (S)-Acetoin  (cytosol)
   Genes: rpe or WP_003430699.1 or CDIF630_RS12880 or CDIF630_RS17010 or CDIF630_RS14210

5. alcohol dehydrogenase (glycerol), EC 1.1.1.1
   D-Glyceraldehyde + H+ + NADH <=> Glycerol + NAD+  (cytosol)
   Genes: WP_003435962.1 or CDIF630_RS16990 or CDIF630_RS02285 or WP_011861825.1 or CDIF630_RS16295 or WP_011861386.1 or CDIF630_RS12995 or CDIF630_RS16495
   MetaNetX MNXR68334

6. alcohol dehydrogenase Propanal
   H+ + NADH + Propanal <=> NAD+ + 1-Propanol  (cytosol)
   Genes: CDIF630_RS01950

7. S lactate acetaldehyde lyase formate forming
   L-lactate => Acetaldehyde + Formate  (cytosol)
   Genes: CDIF630_RS08420

8. acetaldehyde dehydrogenase (acetylating), EC 1.2.1.10
   Acetaldehyde + CoA + NAD+ <=> Acetyl-CoA + H+ + NADH  (cytosol)
   Genes: WP_011861390.1 or (CDIF630_RS02285 or CDIF630_RS10665 or CDIF630_RS12995 or CDIF630_RS16295)
   MetaNetX MNXR353

9. Acetyl-CoA:carbon-dioxide ligase (ADP-forming), EC 6.4.1.2
   Acetyl-CoA + Carboxybiotin-carboxyl-carrier protein => Holocarboxylase (biotin covalent bound to Lys residue of apoC) + Malonyl-CoA  (cytosol)
   Genes: CDIF630_RS10765 and CDIF630_RS10760
   MetaNetX MNXR48676

10. Pyruvate-flavodoxin oxidoreductase (EC 1.2.7.-), EC 1.2.7.1
   Acetyl-CoA + CO2 + Reduced ferredoxin <=> CoA + Oxidized ferredoxin + H+ + Pyruvate  (cytosol)
   Genes: CDIF630_RS14735
   MetaNetX MNXR84837

11. 2-Hydroxyethylenedicarboxylate carboxy-lyase (pyruvate-forming)
   CO2 + Pyruvate <=> enol-Oxaloacetate + H+  (cytosol)
   Genes: aspD

12. 2-Hydroxyethylenedicarboxylate hydro-lyase
   enol-Oxaloacetate <=> Acetylenedicarboxylate + H2O  (cytosol)
   Genes: WP_011861966.1 or WP_011861645.1

13. acetylenedicarboxylate carboxy-lyase (pyruvate-forming)
   Acetylenedicarboxylate + H2O + H+ <=> CO2 + Pyruvate  (cytosol)
   Genes: WP_011861966.1 or WP_011861645.1

14. D-Lactate Dehydrogenase, EC 1.1.1.28
   D-lactate + NAD+ <=> H+ + NADH + Pyruvate  (cytosol)
   Genes: CDIF630_RS02595 or CDIF630_RS02595
   Rhea 16372; KEGG R00704; MetaNetX MNXR101037

15. pyruvate formate lyase, EC 2.3.1.54
   CoA + Pyruvate => Acetyl-CoA + Formate  (cytosol)
   Genes: (CDIF630_RS17945 or CDIF630_RS06395 or CDIF630_RS01315 or CDIF630_RS04470) or (CDIF630_RS06400 or CDIF630_RS04465 or CDIF630_RS17950 or CDIF630_RS01325)
   MetaNetX MNXR4175

16. Lactaldehyde reductase (glycolaldehyde)
   glycolaldehyde + H+ + NADH <=> 1,2-Ethanediol + NAD+  (cytosol)
   Genes: WP_003439845.1
   MetaNetX MNXR14888

17. L-Lactate dehydrogenase, irreversible
   2 Ferricytochrome c + L-lactate => 2 Ferrocytochrome C + 2 H+ + Pyruvate  (cytosol)
   Genes: CDIF630_RS12065 or WP_011861477.1

18. L-Lactate dehydrogenase (ubiquinone), EC 1.1.2.3
   L-lactate + Ubiquinone-8 => Pyruvate + Ubiquinol-8  (cytosol)
   Genes: WP_011861477.1 or CDIF630_RS12065
   MetaNetX MNXR55668

19. L-Lactate dehydrogenase (menaquinone), EC 1.1.2.3
   L-lactate + Menaquinone 8 => Menaquinol 8 + Pyruvate  (cytosol)
   Genes: WP_011861477.1 or CDIF630_RS12065
   MetaNetX MNXR69304

20. Malic Enzyme (NADP), EC 1.1.1.40
   L-malate + NADP+ => CO2 + NADPH + Pyruvate  (cytosol)
   Genes: CDIF630_RS05755
   Rhea 18256; KEGG R00216; MetaNetX MNXR101443

21. Methylglyoxal Synthase, EC 4.2.3.3
   Dihydroxyacetone phosphate => methylglyoxal + phosphate  (cytosol)
   Genes: CDIF630_RS06575 or KNZ77_RS05625
   Rhea 17940; KEGG R01016; MetaNetX MNXR101551

22. Lactoylglutathione Lyase, EC 4.4.1.5
   Reduced glutathione + methylglyoxal => (R)-S-lactoylglutathionate(1-)  (cytosol)
   Genes: KNZ77_RS05530 or CDIF630_RS06480
   Rhea 19072; KEGG R02530; MetaNetX MNXR100355

23. Hydroxyacylglutathione Hydrolase, EC 3.1.2.6
   H2O + (R)-S-lactoylglutathionate(1-) => Reduced glutathione + H+ + D-lactate  (cytosol)
   Genes: CDIF630_RS15070
   Rhea 25248; KEGG R01736; MetaNetX MNXR100353

24. D-Lactate dehydrogenase irreversible, EC 1.1.2.4, 1.1.2.5
   2 Ferricytochrome c + D-lactate => 2 Ferrocytochrome C + 2 H+ + Pyruvate  (cytosol)
   Genes: CDIF630_RS02595
   MetaNetX MNXR68632

25. D-lactate dehydrogenase, EC 1.1.2.4
   D-lactate + Ubiquinone-8 => Pyruvate + Ubiquinol-8  (cytosol)
   Genes: CDIF630_RS02595
   MetaNetX MNXR69308